Pathway: Streptomycin biosynthesis - Bacillus cereus FT9
KEGG pathway bcef00521
Organism: Bacillus cereus FT9 (Prokaryotes > Bacteria > Bacilli > Bacillus)
Derived from the reference map by orthology, which does not show that the pathway is active here.
Class: Metabolism > Biosynthesis of other secondary metabolites

## Reactions
dTDP-4-oxo-6-deoxy-D-glucose <=> dTDP-4-dehydro-beta-L-rhamnose (R06514, EC 5.1.3.13). Catalysed by dTDP-4-dehydrorhamnose 3,5-epimerase: BcrFT9_01044.
D-Glucose 1-phosphate <=> D-Glucose 6-phosphate (R08639, EC 5.4.2.2). Catalysed by phosphoglucomutase: BcrFT9_03928.
1D-myo-Inositol 3-phosphate => myo-Inositol. 1D-myo-Inositol 3-phosphate + H2O <=> myo-Inositol + Orthophosphate (R01187, EC 3.1.3.25). Catalysed by myo-inositol-1(or 4)-monophosphatase: BcrFT9_03072.
D-Glucose => D-Glucose 6-phosphate. ATP + D-Glucose <=> ADP + D-Glucose 6-phosphate (R00299, EC 2.7.1.2). Catalysed by glucokinase: BcrFT9_01505, BcrFT9_03348.
